Organism: Buchnera aphidicola str. 5A (Acyrthosiphon pisum)
Category: Metabolite Pathway / Metabolic
Propagated by homology from SMP0001901

## Summary
Pseudouridine is phosphorylated by interacting with atp and a psuK resulting in the release of an ADP, a hydrogen ion and a pseudouridine 5'-phosphate. The latter compound then reacts with water through a pseudouridine 5'-phosphate glycosidase resulting in the release of a uracil and D-ribofuranose 5-phosphate

Pathway: Purine Degradation (SMP0464257)